One subsystem of GCA_000020225.1 (dienerlab/2026_strain_course), a genome-scale metabolic model of an organism or community that the file does not name: 3 reactions and 4 genes.

reaction | equation | compartment | EC | gene rule | PMID
O-acetyl-L-homoserine:methanethiol 3-amino-3-carboxypropyltransferase | MTTL + O-Acetyl-L-homoserine → H+ + L-Methionine + Acetate | cytosol | 2.5.1.49 | CP001071_1_2020 or CP001071_1_795 | -
O-acetyl-L-homoserine:hydrogen sulfide S-(3-amino-3-carboxypropyl)transferase | O-Acetyl-L-homoserine + H2S → Homocysteine + Acetate | cytosol | 2.5.1.49 | CP001071_1_2020 or CP001071_1_795 | -
O3-acetyl-L-serine:thiosulfate 2-amino-2-carboxyethyltransferase (reducing, L-cysteine-forming) | O-Acetyl-L-serine + H2S2O3 + trdrd → H+ + Acetate + L-Cysteine + Sulfite + trdox | cytosol | 2.5.1.49 | CP001071_1_1303 or CP001071_1_2020 or CP001071_1_2021 or CP001071_1_795 | -

Subsystem: S-methyl-5-thio-alpha-D-ribose 1-phosphate degradation III